D-galactose degradation I (Leloir pathway) in Nostoc punctiforme
Subsystem of Nostoc-punctiforme (paromita98/RECONSTRUCTION-OF-GENOME-SCALE-METABOLIC-MODEL), a genome-scale metabolic model of Nostoc punctiforme. It holds 14 reactions and 5 genes.

1. UDPglucose 4-epimerase, EC 5.1.3.2
   UDP-glucose ⇌ UDP-galactose  (cytosol)
   Genes: NC_010628_1_280302_281279 or NC_010628_1_5201821_5200844 or NC_010628_1_6013215_6014171

2. UDPglucose:alpha-D-galactose-1-phosphate uridylyltransferase, EC 2.7.7.12
   UDP-glucose + D-Galactose 1-phosphate ⇌ Glucose-1-phosphate + UDP-galactose  (cytosol)
   Genes: NC_010628_1_261936_262892

3. alpha-D-Glucose 1-phosphate 1,6-phosphomutase, EC 5.4.2.2, 2.7.5.1
   Glucose-1-phosphate ⇌ D-glucose-6-phosphate  (cytosol)

4. alpha-D-glucose 1,6-phosphomutase, EC 5.4.2.2, 2.7.5.1
   Glucose-1-phosphate ⇌ beta-D-Glucose 6-phosphate  (cytosol)

5. UDP-N-acetyl-D-glucosamine 4-epimerase, EC 5.1.3.2
   UDP-N-acetylglucosamine ⇌ UDP-N-acetyl-D-galactosamine  (cytosol)
   Genes: NC_010628_1_280302_281279 or NC_010628_1_5201821_5200844 or NC_010628_1_6013215_6014171

6. D-Ribose 1,5-phosphomutase, EC 5.4.2.2, 2.7.5.1
   Ribose 1-phosphate ⇌ ribose-5-phosphate  (cytosol)

7. D-glucose 1-epimerase, EC 5.1.3.3
   D-Glucose ⇌ beta-D-Glucose  (cytosol)

8. dTDPglucose 4-epimerase, EC 5.1.3.2
   dTDPglucose ⇌ dTDP-galactose  (cytosol)
   Genes: NC_010628_1_280302_281279 or NC_010628_1_5201821_5200844 or NC_010628_1_6013215_6014171

9. alpha-D-Hexose 1-phosphate 1,6-phosphomutase, EC 5.4.2.2, 2.7.5.1
   alpha-D-Hexose 1-phosphate ⇌ alpha-D-Hexose 6-phosphate  (cytosol)

10. aldose-1-epimerase, EC 5.1.3.3
   beta D-Galactose ⇌ Galactose  (cytosol)

11. ATP:D-galactose 1-phosphotransferase, EC 2.7.1.6
   ATP + Galactose → H+ + ADP + D-Galactose 1-phosphate  (cytosol)
   Genes: NC_010628_1_268457_269365

12. D-Ribose 1,5-phosphomutase, EC 5.4.2.2, 2.7.5.1
   Ribose 1-phosphate ⇌ alpha-D-Ribose 5-phosphate  (cytosol)

13. ATP:D-galactose 1-phosphotransferase, EC 2.7.1.6
   ATP + beta D-Galactose → H+ + ADP + D-Galactose 1-phosphate  (cytosol)
   Genes: NC_010628_1_268457_269365

14. ATP:D-galactose 1-phosphotransferase, EC 2.7.1.6
   ATP + alpha-D-Galactose → H+ + ADP + D-Galactose 1-phosphate  (cytosol)
   Genes: NC_010628_1_268457_269365